One subsystem of Naive_SpecificModel_matlab (HelikarLab/COMO), a genome-scale metabolic model of Homo sapiens: 6 reactions and 13 genes.

1. Aconitate hydratase, EC 4.2.1.3
   Citrate <-> Isocitric Acid  (mitochondrion)
   Genes: ACO2 or ACO1
   Note: IF. Biochemical

2. 2-oxoglutarate dehydrogenase, EC 1.2.1.52, 1.2.4.2, 1.8.1.4
   2-Oxoglutarate + Coenzyme A + Nicotinamide Adenine Dinucleotide -> Carbon Dioxide + Nicotinamide Adenine Dinucleotide - Reduced + Succinyl Coenzyme A  (mitochondrion)
   Genes: (OGDH) and (DLD) and (PDHX) and (DLST)
   Note: EC taken from Ligand TV. Genetic

3. Succinate  CoA ligase  ADP forming, EC 6.2.1.5
   Adenosine Triphosphate + Coenzyme A + Succinate <-> Adenosine Diphosphate + Orthophosphate + Succinyl Coenzyme A  (mitochondrion)
   Genes: (SUCLG1) and (SUCLA2)
   Note: MIPS: cofactor ATP IF changed EC from 6.2.1.4 to 6.2.1.5 - NCD

4. MDHx
   (S)-Malate + Nicotinamide Adenine Dinucleotide <-> Proton + Nicotinamide Adenine Dinucleotide - Reduced + Oxaloacetate  (peroxisome)
   Note: added during gap filling. Assumption that such a reaction can exist. Mamalian peroxisome do not contain malate dehydrogenase.

5. Succinate:Ubiquinone Oxidoreductase, EC 1.3.5.1
   Ubiquinone-10 + Succinate -> Fumarate + Ubiquinol-10  (mitochondrion)
   Genes: (SDHA) and (SDHB) and (SDHC) and (SDHD)

6. Fumarase  mitochondrial, EC 4.2.1.2
   Fumarate + Water <-> (S)-Malate  (mitochondrion)
   Genes: FH
   Note: IF. Biochemical

Subsystem: Citric acid cycle